Organism: Saccharomyces cerevisiae S288C
Source: YMDB

Proteins
Probable 1-acyl-sn-glycerol-3-phosphate acyltransferase (SLC1, YDL052C, P33333); Glycerol-3-phosphate O-acyltransferase 1 (GPT1, YBL011W, P32784); Glycerol-3-phosphate O-acyltransferase 2 (GPT2, YKR067W, P36148); Lysophospholipid acyltransferase (ALE1, YOR175C, Q08548); CDP-diacylglycerol--glycerol-3-phosphate 3-phosphatidyltransferase (PGS1, YCL004W, P25578); Phosphatidate cytidylyltransferase (CDS1, YBR029C, P38221); Cardiolipin synthase (CRD1, YDL142C, Q07560); Lipase 5 (TGL5, YOR081C, Q12043); Lipase 4 (TGL4, YKR089C, P36165); Phosphatidylglycerophosphatase GEP4, mitochondrial (GEP4, YHR100C, P38812); Taz1p (N1NWI7); Cld1p (N1P9W4); Mitochondrial distribution and morphology protein 35 (MDM35, YKL053C-A, O60200); Mitochondrial distribution and morphology protein 10 (MDM10, YAL010C, P18409); Maintenance of mitochondrial morphology protein 1 (MMM1, YLL006W, P41800); Mitochondrial distribution and morphology protein 34 (MDM34, YGL219C, P53083); Phosphatidate cytidylyltransferase, mitochondrial (TAM41, YGR046W, P53230); Protein UPS1, mitochondrial (UPS1, YLR193C, Q05776); Lysophosphatidic acid:oleoyl-CoA acyltransferase 1 (LOA1, YPR139C, Q06508); Mitochondrial distribution and morphology protein 12 (MDM12, YOL009C, Q92328)

Metabolites
Coenzyme A; Glycerol 3-phosphate; Pyrophosphate; LPA(16:0/0:0); Cytidine triphosphate; Palmityl-CoA; Dihydroxyacetone phosphate; Cytidine monophosphate; NADPH; NADP; hexadec-2-enoyl-CoA; palmitoyl-CoA; hydron; water; phosphate; PA(16:0/16:1(9Z)); CL(15:1(11Z)/16:0/18:1(9Z)/23:1(11Z)); 1-MLCL(0:0/16:0/16:0/16:0); 2-MLCL(16:0/16:0/16:0/0:0); CDP-DG(15:1(11Z)/16:0); CDP-DG(18:1(9Z)/23:1(11Z)); PA(15:1(11Z)/16:0); PGP(15:1(11Z)/16:0); PG(15:1(11Z)/16:0); Glycerone phosphate

Reactions of these enzymes among the pathway's metabolites
1. PA(15:1(11Z)/16:0) + Hydrogen Ion + Cytidine triphosphate => Pyrophosphate + CDP-DG(15:1(11Z)/16:0); enzyme: Phosphatidate cytidylyltransferase (CDS1), Phosphatidate cytidylyltransferase, mitochondrial (TAM41)
2. CDP-DG(15:1(11Z)/16:0) + Glycerol 3-phosphate => PGP(15:1(11Z)/16:0) + Hydrogen Ion + Cytidine monophosphate; enzyme: CDP-diacylglycerol--glycerol-3-phosphate 3-phosphatidyltransferase (PGS1)
3. PGP(15:1(11Z)/16:0) + Water => Phosphate + PG(15:1(11Z)/16:0); enzyme: Phosphatidylglycerophosphatase GEP4, mitochondrial (GEP4)
4. PG(15:1(11Z)/16:0) + CDP-DG(18:1(9Z)/23:1(11Z)) => Cytidine monophosphate + Hydrogen Ion + CL(15:1(11Z)/16:0/18:1(9Z)/23:1(11Z)); enzyme: Cardiolipin synthase (CRD1)
5. CL(15:1(11Z)/16:0/18:1(9Z)/23:1(11Z)) => 1-MLCL(0:0/16:0/16:0/16:0); enzyme: Cld1p (N1P9W4)
6. 2-MLCL(16:0/16:0/16:0/0:0) => CL(15:1(11Z)/16:0/18:1(9Z)/23:1(11Z)); enzyme: Taz1p (N1NWI7)

Pathway: Cardiolipin Biosynthesis CL(15:1(11Z)/16:0/18:1(9Z)/23:1(11Z)) (PW012040)